Shen2019 (dwgoblue/SCOOTI): Keratan sulfate biosynthesis
Organism: Homo sapiens
59 reactions and 21 genes.

1. beta-N-acetylglucosaminylglycopeptide beta-1,4-galactosyltransferase, Golgi
   Core 4 + 2 UDPgalactose => 2 H+ + keratan sulfate II biosynthesis, precursor 1 + 2 UDP  (Golgi apparatus)
   Genes: B4GALT3 or B4GALT2 or B4GALT2 or B4GALT1 or B4GALT5

2. beta-galactoside alpha-2,3-sialyltransferase
   CMP-N-acetylneuraminate + keratan sulfate II biosynthesis, precursor 1 => CMP + H+ + keratan sulfate II boisynthesis, precursor 2  (Golgi apparatus)
   Genes: ST3GAL4 or ST3GAL1 or ST3GAL2 or ST3GAL1

3. N-acetyllactosaminide beta-1,3-N-acetylglucosaminyltransferase, Golgi apparatus
   keratan sulfate II boisynthesis, precursor 2 + UDP-N-acetyl-D-glucosamine => H+ + keratan sulfate II biosynthesis, precursor 3 + UDP  (Golgi apparatus)
   Genes: B3GNT4 or B3GNT2 or B4GAT1 or QTGAL or B3GNT8 or B3GNT7 or B3GNT8 or B3GNT2 or B3GNT3

4. beta-N-acetylglucosaminylglycopeptide beta-1,4-galactosyltransferase, Golgi
   keratan sulfate II biosynthesis, precursor 3 + UDPgalactose => H+ + keratan sulfate II biosynthesis, precursor 4 + UDP  (Golgi apparatus)
   Genes: B4GALT2 or B4GALT2 or B4GALT5 or B4GALT3 or B4GALT1

5. N-acetyllactosaminide beta-1,3-N-acetylglucosaminyltransferase, Golgi apparatus
   keratan sulfate II biosynthesis, precursor 4 + UDP-N-acetyl-D-glucosamine => H+ + keratan sulfate II biosynthesis, precursor 5 + UDP  (Golgi apparatus)
   Genes: B3GNT2 or B4GAT1 or B3GNT2 or B3GNT8 or B3GNT7 or B3GNT8 or QTGAL or B3GNT4 or B3GNT3

6. galactose/N-acetylglucosamine 6-O-sulfotransferase, Golgi apparatus
   keratan sulfate II biosynthesis, precursor 5 + 3'-Phosphoadenylyl sulfate => H+ + keratan sulfate II biosynthesis, precursor 6 + Adenosine 3',5'-bisphosphate  (Golgi apparatus)
   Genes: CHST5 or CHST2 or CHST5 or CHST4 or CHST6

7. beta-N-acetylglucosaminylglycopeptide beta-1,4-galactosyltransferase, Golgi
   keratan sulfate II biosynthesis, precursor 6 + UDPgalactose => H+ + keratan sulfate II biosynthesis, precursor 7 + UDP  (Golgi apparatus)
   Genes: B4GALT3 or B4GALT1 or B4GALT2 or B4GALT2 or B4GALT5

8. N-acetyllactosaminide beta-1,3-N-acetylglucosaminyltransferase, Golgi apparatus
   keratan sulfate II biosynthesis, precursor 7 + UDP-N-acetyl-D-glucosamine => H+ + keratan sulfate II biosynthesis, precursor 8 + UDP  (Golgi apparatus)
   Genes: B3GNT2 or B4GAT1 or B3GNT2 or B3GNT8 or B3GNT7 or B3GNT8 or QTGAL or B3GNT4 or B3GNT3

9. galactose/N-acetylglucosamine 6-O-sulfotransferase, Golgi apparatus
   keratan sulfate II biosynthesis, precursor 8 + 3'-Phosphoadenylyl sulfate => H+ + keratan sulfate II biosynthesis, precursor 9 + Adenosine 3',5'-bisphosphate  (Golgi apparatus)
   Genes: CHST5 or CHST2 or CHST5 or CHST4 or CHST6

10. beta-N-acetylglucosaminylglycopeptide beta-1,4-galactosyltransferase, Golgi
   keratan sulfate II biosynthesis, precursor 9 + UDPgalactose => H+ + keratan sulfate II biosynthesis, precursor 10 + UDP  (Golgi apparatus)
   Genes: B4GALT3 or B4GALT1 or B4GALT2 or B4GALT2 or B4GALT5

11. galactose/N-acetylglucosamine 6-O-sulfotransferase, Golgi apparatus
   keratan sulfate II biosynthesis, precursor 10 + 3'-Phosphoadenylyl sulfate => H+ + keratan sulfate II (core 4-linked) + Adenosine 3',5'-bisphosphate  (Golgi apparatus)
   Genes: CHST1 or CHST3

12. beta-galactoside alpha-2,3-sialyltransferase (core 2)
   CMP-N-acetylneuraminate + Core 2 => CMP + H+ + keratan sulfate II biosynthesis, precursor 1  (Golgi apparatus)
   Genes: ST3GAL4 or ST3GAL1 or ST3GAL2 or ST3GAL1

13. beta-N-acetylglucosaminylglycopeptide beta-1,4-galactosyltransferase, Golgi
   keratan sulfate II biosynthesis, precursor 1 + UDPgalactose => H+ + keratan sulfate II biosynthesis, precursor 2 + UDP  (Golgi apparatus)
   Genes: B4GALT3 or B4GALT1 or B4GALT2 or B4GALT2 or B4GALT5

14. N-acetyllactosaminide beta-1,3-N-acetylglucosaminyltransferase, Golgi apparatus
   keratan sulfate II biosynthesis, precursor 2 + UDP-N-acetyl-D-glucosamine => H+ + keratan sulfate II biosynthesis, precursor 3 + UDP  (Golgi apparatus)
   Genes: B3GNT4 or B3GNT8 or B4GAT1 or QTGAL or B3GNT8 or B3GNT7 or B3GNT3 or B3GNT2 or B3GNT2

15. beta-N-acetylglucosaminylglycopeptide beta-1,4-galactosyltransferase, Golgi
   keratan sulfate II biosynthesis, precursor 3 + UDPgalactose => H+ + keratan sulfate II biosynthesis, precursor 4 + UDP  (Golgi apparatus)
   Genes: B4GALT3 or B4GALT1 or B4GALT2 or B4GALT2 or B4GALT5

16. N-acetyllactosaminide beta-1,3-N-acetylglucosaminyltransferase, Golgi apparatus
   keratan sulfate II biosynthesis, precursor 4 + UDP-N-acetyl-D-glucosamine => H+ + keratan sulfate II biosynthesis, precursor 5 + UDP  (Golgi apparatus)
   Genes: B3GNT4 or B3GNT8 or B4GAT1 or QTGAL or B3GNT8 or B3GNT7 or B3GNT3 or B3GNT2 or B3GNT2

17. galactose/N-acetylglucosamine 6-O-sulfotransferase, Golgi apparatus
   keratan sulfate II biosynthesis, precursor 5 + 3'-Phosphoadenylyl sulfate => H+ + keratan sulfate II biosynthesis, precursor 6 + Adenosine 3',5'-bisphosphate  (Golgi apparatus)
   Genes: CHST5 or CHST2 or CHST5 or CHST4 or CHST6

18. beta-N-acetylglucosaminylglycopeptide beta-1,4-galactosyltransferase, Golgi
   keratan sulfate II biosynthesis, precursor 6 + UDPgalactose => H+ + keratan sulfate II biosynthesis, precursor 7 + UDP  (Golgi apparatus)
   Genes: B4GALT3 or B4GALT1 or B4GALT2 or B4GALT2 or B4GALT5

19. N-acetyllactosaminide beta-1,3-N-acetylglucosaminyltransferase, Golgi apparatus
   keratan sulfate II biosynthesis, precursor 7 + UDP-N-acetyl-D-glucosamine => H+ + keratan sulfate II biosynthesis, precursor 8 + UDP  (Golgi apparatus)
   Genes: B3GNT3 or B4GAT1 or B3GNT8 or B3GNT2 or B3GNT4 or B3GNT8 or B3GNT2 or B3GNT7 or QTGAL

20. galactose/N-acetylglucosamine 6-O-sulfotransferase, Golgi apparatus
   keratan sulfate II biosynthesis, precursor 8 + 3'-Phosphoadenylyl sulfate => H+ + keratan sulfate II biosynthesis, precursor 9 + Adenosine 3',5'-bisphosphate  (Golgi apparatus)
   Genes: CHST5 or CHST2 or CHST5 or CHST4 or CHST6

21. beta-N-acetylglucosaminylglycopeptide beta-1,4-galactosyltransferase, Golgi
   keratan sulfate II biosynthesis, precursor 9 + UDPgalactose => H+ + keratan sulfate II biosynthesis, precursor 10 + UDP  (Golgi apparatus)
   Genes: B4GALT5 or B4GALT1 or B4GALT2 or B4GALT2 or B4GALT3

22. galactose/N-acetylglucosamine 6-O-sulfotransferase, Golgi apparatus
   keratan sulfate II biosynthesis, precursor 10 + 3'-Phosphoadenylyl sulfate => H+ + keratan sulfate II (core 2-linked) + Adenosine 3',5'-bisphosphate  (Golgi apparatus)
   Genes: CHST1 or CHST3

23. beta-galactoside alpha-2,3-sialyltransferase (complex N-glycan)
   CMP-N-acetylneuraminate + {[galactosyl-(1,4)-N-Acetyl-glucosaminyl-(1,2)-mannosyl-(1,3)-],[N-acetyl-glucosaminyl-(1,2)-mannosyl-(1,6)-]mannosyl-(1,4)-N-acetyl-glucosaminyl-(1,4)-[fucosyl-(1,6)]-N-acetyl-glucosaminyl}asparagine => CMP + H+ + keratan sulfate I biosynthesis, precursor 1  (Golgi apparatus)
   Genes: ST3GAL3 or ST3GAL3 or ST3GAL3 or ST3GAL3 or ST3GAL3 or ST3GAL3 or ST3GAL3 or ST3GAL3 or ST3GAL3 or ST3GAL3 or ST3GAL3

24. N-acetyllactosaminide beta-1,3-N-acetylglucosaminyltransferase, Golgi apparatus
   keratan sulfate I biosynthesis, precursor 1 + UDP-N-acetyl-D-glucosamine => H+ + keratan sulfate I biosynthesis, precursor 2 + UDP  (Golgi apparatus)
   Genes: B4GAT1 or B3GNT2 or B3GNT7 or B3GNT3 or B3GNT8 or QTGAL or B3GNT8 or B3GNT2 or B3GNT4

25. beta-N-acetylglucosaminylglycopeptide beta-1,4-galactosyltransferase, Golgi
   keratan sulfate I biosynthesis, precursor 2 + UDPgalactose => H+ + keratan sulfate I biosynthesis, precursor 3 + UDP  (Golgi apparatus)
   Genes: B4GALT3 or B4GALT1 or B4GALT2 or B4GALT2 or B4GALT5

26. N-acetyllactosaminide beta-1,3-N-acetylglucosaminyltransferase, Golgi apparatus
   keratan sulfate I biosynthesis, precursor 3 + UDP-N-acetyl-D-glucosamine => H+ + keratan sulfate I biosynthesis, precursor 4 + UDP  (Golgi apparatus)
   Genes: B4GAT1 or B3GNT2 or B3GNT7 or B3GNT3 or B3GNT8 or QTGAL or B3GNT8 or B3GNT2 or B3GNT4

27. galactose/N-acetylglucosamine 6-O-sulfotransferase, Golgi apparatus
   keratan sulfate I biosynthesis, precursor 4 + 3'-Phosphoadenylyl sulfate => H+ + keratan sulfate I biosynthesis, precursor 5 + Adenosine 3',5'-bisphosphate  (Golgi apparatus)
   Genes: CHST5 or CHST2 or CHST5 or CHST4 or CHST6

28. beta-N-acetylglucosaminylglycopeptide beta-1,4-galactosyltransferase, Golgi
   keratan sulfate I biosynthesis, precursor 5 + UDPgalactose => H+ + keratan sulfate I biosynthesis, precursor 6 + UDP  (Golgi apparatus)
   Genes: B4GALT3 or B4GALT1 or B4GALT2 or B4GALT2 or B4GALT5

29. N-acetyllactosaminide beta-1,3-N-acetylglucosaminyltransferase, Golgi apparatus
   keratan sulfate I biosynthesis, precursor 6 + UDP-N-acetyl-D-glucosamine => H+ + keratan sulfate I biosynthesis, precursor 7 + UDP  (Golgi apparatus)
   Genes: B4GAT1 or B3GNT2 or B3GNT7 or B3GNT3 or B3GNT8 or QTGAL or B3GNT8 or B3GNT2 or B3GNT4

30. galactose/N-acetylglucosamine 6-O-sulfotransferase, Golgi apparatus
   keratan sulfate I biosynthesis, precursor 7 + 3'-Phosphoadenylyl sulfate => H+ + keratan sulfate I biosynthesis, precursor 8 + Adenosine 3',5'-bisphosphate  (Golgi apparatus)
   Genes: CHST5 or CHST2 or CHST5 or CHST4 or CHST6

31. beta-N-acetylglucosaminylglycopeptide beta-1,4-galactosyltransferase, Golgi
   keratan sulfate I biosynthesis, precursor 8 + UDPgalactose => H+ + keratan sulfate I biosynthesis, precursor 9 + UDP  (Golgi apparatus)
   Genes: B4GALT3 or B4GALT1 or B4GALT2 or B4GALT2 or B4GALT5

32. N-acetyllactosaminide beta-1,3-N-acetylglucosaminyltransferase, Golgi apparatus
   keratan sulfate I biosynthesis, precursor 9 + UDP-N-acetyl-D-glucosamine => H+ + keratan sulfate I biosynthesis, precursor 10 + UDP  (Golgi apparatus)
   Genes: B4GAT1 or B3GNT2 or B3GNT7 or B3GNT3 or B3GNT8 or QTGAL or B3GNT8 or B3GNT2 or B3GNT4

33. galactose/N-acetylglucosamine 6-O-sulfotransferase, Golgi apparatus
   keratan sulfate I biosynthesis, precursor 10 + 3'-Phosphoadenylyl sulfate => H+ + keratan sulfate I biosynthesis, precursor 11 + Adenosine 3',5'-bisphosphate  (Golgi apparatus)
   Genes: CHST5 or CHST2 or CHST5 or CHST4 or CHST6

34. beta-N-acetylglucosaminylglycopeptide beta-1,4-galactosyltransferase, Golgi
   keratan sulfate I biosynthesis, precursor 11 + UDPgalactose => H+ + keratan sulfate I biosynthesis, precursor 12 + UDP  (Golgi apparatus)
   Genes: B4GALT3 or B4GALT1 or B4GALT2 or B4GALT2 or B4GALT5

35. N-acetyllactosaminide beta-1,3-N-acetylglucosaminyltransferase, Golgi apparatus
   keratan sulfate I biosynthesis, precursor 12 + UDP-N-acetyl-D-glucosamine => H+ + keratan sulfate I biosynthesis, precursor 13 + UDP  (Golgi apparatus)
   Genes: B4GAT1 or B3GNT2 or B3GNT7 or B3GNT3 or B3GNT8 or QTGAL or B3GNT8 or B3GNT2 or B3GNT4

36. galactose/N-acetylglucosamine 6-O-sulfotransferase, Golgi apparatus
   keratan sulfate I biosynthesis, precursor 13 + 3'-Phosphoadenylyl sulfate => H+ + keratan sulfate I biosynthesis, precursor 14 + Adenosine 3',5'-bisphosphate  (Golgi apparatus)
   Genes: CHST5 or CHST2 or CHST5 or CHST4 or CHST6

37. beta-N-acetylglucosaminylglycopeptide beta-1,4-galactosyltransferase, Golgi
   keratan sulfate I biosynthesis, precursor 14 + UDPgalactose => H+ + keratan sulfate I biosynthesis, precursor 15 + UDP  (Golgi apparatus)
   Genes: B4GALT5 or B4GALT1 or B4GALT3 or B4GALT2 or B4GALT2

38. N-acetyllactosaminide beta-1,3-N-acetylglucosaminyltransferase, Golgi apparatus
   keratan sulfate I biosynthesis, precursor 15 + UDP-N-acetyl-D-glucosamine => H+ + keratan sulfate I biosynthesis, precursor 16 + UDP  (Golgi apparatus)
   Genes: QTGAL or B3GNT4 or B3GNT8 or B3GNT3 or B3GNT2 or B3GNT8 or B3GNT2 or B4GAT1 or B3GNT7

39. galactose/N-acetylglucosamine 6-O-sulfotransferase, Golgi apparatus
   keratan sulfate I biosynthesis, precursor 16 + 3'-Phosphoadenylyl sulfate => H+ + keratan sulfate I biosynthesis, precursor 17 + Adenosine 3',5'-bisphosphate  (Golgi apparatus)
   Genes: CHST5 or CHST2 or CHST5 or CHST4 or CHST6

40. beta-N-acetylglucosaminylglycopeptide beta-1,4-galactosyltransferase, Golgi
   keratan sulfate I biosynthesis, precursor 17 + UDPgalactose => H+ + keratan sulfate I biosynthesis, precursor 18 + UDP  (Golgi apparatus)
   Genes: B4GALT3 or B4GALT2 or B4GALT2 or B4GALT1 or B4GALT5

41. N-acetyllactosaminide beta-1,3-N-acetylglucosaminyltransferase, Golgi apparatus
   keratan sulfate I biosynthesis, precursor 18 + UDP-N-acetyl-D-glucosamine => H+ + keratan sulfate I biosynthesis, precursor 19 + UDP  (Golgi apparatus)
   Genes: B3GNT4 or B3GNT2 or B4GAT1 or QTGAL or B3GNT8 or B3GNT7 or B3GNT8 or B3GNT3 or B3GNT2

42. galactose/N-acetylglucosamine 6-O-sulfotransferase, Golgi apparatus
   keratan sulfate I biosynthesis, precursor 19 + 3'-Phosphoadenylyl sulfate => H+ + keratan sulfate I biosynthesis, precursor 20 + Adenosine 3',5'-bisphosphate  (Golgi apparatus)
   Genes: CHST5 or CHST2 or CHST5 or CHST4 or CHST6

43. beta-N-acetylglucosaminylglycopeptide beta-1,4-galactosyltransferase, Golgi
   keratan sulfate I biosynthesis, precursor 20 + UDPgalactose => H+ + keratan sulfate I biosynthesis, precursor 21 + UDP  (Golgi apparatus)
   Genes: B4GALT3 or B4GALT1 or B4GALT2 or B4GALT2 or B4GALT5

44. N-acetyllactosaminide beta-1,3-N-acetylglucosaminyltransferase, Golgi apparatus
   keratan sulfate I biosynthesis, precursor 21 + UDP-N-acetyl-D-glucosamine => H+ + keratan sulfate I biosynthesis, precursor 22 + UDP  (Golgi apparatus)
   Genes: B3GNT4 or B3GNT8 or B4GAT1 or QTGAL or B3GNT8 or B3GNT7 or B3GNT3 or B3GNT2 or B3GNT2

45. galactose/N-acetylglucosamine 6-O-sulfotransferase, Golgi apparatus
   keratan sulfate I biosynthesis, precursor 22 + 3'-Phosphoadenylyl sulfate => H+ + keratan sulfate I biosynthesis, precursor 23 + Adenosine 3',5'-bisphosphate  (Golgi apparatus)
   Genes: CHST5 or CHST2 or CHST5 or CHST4 or CHST6

46. beta-N-acetylglucosaminylglycopeptide beta-1,4-galactosyltransferase, Golgi
   keratan sulfate I biosynthesis, precursor 23 + UDPgalactose => H+ + keratan sulfate I biosynthesis, precursor 24 + UDP  (Golgi apparatus)
   Genes: B4GALT3 or B4GALT1 or B4GALT2 or B4GALT2 or B4GALT5

47. N-acetyllactosaminide beta-1,3-N-acetylglucosaminyltransferase, Golgi apparatus
   keratan sulfate I biosynthesis, precursor 24 + UDP-N-acetyl-D-glucosamine => H+ + keratan sulfate I biosynthesis, precursor 25 + UDP  (Golgi apparatus)
   Genes: B3GNT4 or B3GNT8 or B4GAT1 or QTGAL or B3GNT8 or B3GNT7 or B3GNT3 or B3GNT2 or B3GNT2

48. galactose/N-acetylglucosamine 6-O-sulfotransferase, Golgi apparatus
   keratan sulfate I biosynthesis, precursor 25 + 3'-Phosphoadenylyl sulfate => H+ + keratan sulfate I biosynthesis, precursor 26 + Adenosine 3',5'-bisphosphate  (Golgi apparatus)
   Genes: CHST5 or CHST2 or CHST5 or CHST4 or CHST6

49. beta-N-acetylglucosaminylglycopeptide beta-1,4-galactosyltransferase, Golgi
   keratan sulfate I biosynthesis, precursor 26 + UDPgalactose => H+ + keratan sulfate I biosynthesis, precursor 27 + UDP  (Golgi apparatus)
   Genes: B4GALT3 or B4GALT2 or B4GALT2 or B4GALT1 or B4GALT5

50. N-acetyllactosaminide beta-1,3-N-acetylglucosaminyltransferase, Golgi apparatus
   keratan sulfate I biosynthesis, precursor 27 + UDP-N-acetyl-D-glucosamine => H+ + keratan sulfate I biosynthesis, precursor 28 + UDP  (Golgi apparatus)
   Genes: B3GNT4 or B3GNT8 or B4GAT1 or QTGAL or B3GNT8 or B3GNT7 or B3GNT3 or B3GNT2 or B3GNT2

51. galactose/N-acetylglucosamine 6-O-sulfotransferase, Golgi apparatus
   keratan sulfate I biosynthesis, precursor 28 + 3'-Phosphoadenylyl sulfate => H+ + keratan sulfate I biosynthesis, precursor 29 + Adenosine 3',5'-bisphosphate  (Golgi apparatus)
   Genes: CHST5 or CHST2 or CHST4 or CHST6 or CHST5

52. beta-N-acetylglucosaminylglycopeptide beta-1,4-galactosyltransferase, Golgi
   keratan sulfate I biosynthesis, precursor 29 + UDPgalactose => H+ + keratan sulfate I biosynthesis, precursor 30 + UDP  (Golgi apparatus)
   Genes: B4GALT3 or B4GALT1 or B4GALT2 or B4GALT2 or B4GALT5

53. N-acetyllactosaminide beta-1,3-N-acetylglucosaminyltransferase, Golgi apparatus
   keratan sulfate I biosynthesis, precursor 30 + UDP-N-acetyl-D-glucosamine => H+ + keratan sulfate I biosynthesis, precursor 31 + UDP  (Golgi apparatus)
   Genes: B3GNT4 or B3GNT8 or B4GAT1 or QTGAL or B3GNT8 or B3GNT7 or B3GNT3 or B3GNT2 or B3GNT2

54. galactose/N-acetylglucosamine 6-O-sulfotransferase, Golgi apparatus
   keratan sulfate I biosynthesis, precursor 31 + 3'-Phosphoadenylyl sulfate => H+ + keratan sulfate I biosynthesis, precursor 32 + Adenosine 3',5'-bisphosphate  (Golgi apparatus)
   Genes: CHST6 or CHST4 or CHST5 or CHST5 or CHST2

55. beta-N-acetylglucosaminylglycopeptide beta-1,4-galactosyltransferase, Golgi
   keratan sulfate I biosynthesis, precursor 32 + UDPgalactose => H+ + keratan sulfate I biosynthesis, precursor 33 + UDP  (Golgi apparatus)
   Genes: B4GALT5 or B4GALT2 or B4GALT3 or B4GALT2 or B4GALT1

56. N-acetyllactosaminide beta-1,3-N-acetylglucosaminyltransferase, Golgi apparatus
   keratan sulfate I biosynthesis, precursor 33 + UDP-N-acetyl-D-glucosamine => H+ + keratan sulfate I biosynthesis, precursor 34 + UDP  (Golgi apparatus)
   Genes: B3GNT4 or B3GNT8 or B4GAT1 or QTGAL or B3GNT8 or B3GNT7 or B3GNT3 or B3GNT2 or B3GNT2

57. galactose/N-acetylglucosamine 6-O-sulfotransferase, Golgi apparatus
   keratan sulfate I biosynthesis, precursor 34 + 3'-Phosphoadenylyl sulfate => H+ + keratan sulfate I biosynthesis, precursor 35 + Adenosine 3',5'-bisphosphate  (Golgi apparatus)
   Genes: CHST5 or CHST2 or CHST5 or CHST4 or CHST6

58. beta-N-acetylglucosaminylglycopeptide beta-1,4-galactosyltransferase, Golgi
   keratan sulfate I biosynthesis, precursor 35 + UDPgalactose => H+ + keratan sulfate I biosynthesis, precursor 36 + UDP  (Golgi apparatus)
   Genes: B4GALT3 or B4GALT2 or B4GALT2 or B4GALT1 or B4GALT5

59. galactose/N-acetylglucosamine 6-O-sulfotransferase, Golgi apparatus
   keratan sulfate I biosynthesis, precursor 36 + 3'-Phosphoadenylyl sulfate => H+ + keratan sulfate I + Adenosine 3',5'-bisphosphate  (Golgi apparatus)
   Genes: CHST1 or CHST3

Genes: B3GNT4, B3GNT2, B4GAT1, QTGAL, B3GNT8, B3GNT7, B3GNT3, B4GALT5, B4GALT1, B4GALT3, B4GALT2, ST3GAL4, ST3GAL1, ST3GAL2, ST3GAL3, CHST5, CHST2, CHST4, CHST6, CHST1, CHST3